One subsystem of Merdicola_sp001915925_corn_gapFilled_adapted (ParkinsonLab/Chicken_microbiome), a genome-scale metabolic model of an organism or community that the file does not name: 3 reactions and 1 gene.

1. L-serine ammonia-lyase, EC 4.3.1.17, 4.2.1.13
   L-Serine -> Pyruvate + NH3  (cytosol)
   Genes: k141_202_694_1869

2. L-Serine hydro-lyase (deaminating), EC 4.3.1.17, 4.2.1.13
   L-Serine <-> H2O + Dehydroalanine  (cytosol)
   Genes: k141_202_694_1869

3. 2-Aminoacrylate aminohydrolase, EC 4.3.1.17, 4.2.1.13
   H2O + Dehydroalanine -> Pyruvate + NH3  (cytosol)
   Genes: k141_202_694_1869

Subsystem: glycine betaine degradation I